# De Novo Triacylglycerol Biosynthesis TG(20:0/i-24:0/a-21:0) (PW142583)

Organism: Mus musculus
Category: Metabolic
Propagated by homology from PW035306

## Reactions among these elements
1. Dihydroxyacetone phosphate + NADH => Glycerol 3-phosphate + NAD; catalysed by Glycerol-3-phosphate dehydrogenase [NAD(+)], cytoplasmic (Gpd1)
2. Eicosanoyl-CoA + Glycerol 3-phosphate => Coenzyme A + LysoPA(20:0/0:0); catalysed by Glycerol-3-phosphate acyltransferase (Gpam)
3. LysoPA(20:0/0:0) + Isotetracosanoyl-CoA => Coenzyme A + PA(20:0/i-24:0); catalysed by 1-Acyl-sn-glycerol-3-phosphate acyltransferase (Agpat2)
4. PA(20:0/i-24:0) + Water => DG(20:0/i-24:0/0:0) + Phosphate; catalysed by Phosphatidate phosphatase (Lpin1)
5. DG(20:0/i-24:0/0:0) + Anteisoheneicosanoyl-CoA => TG(20:0/i-24:0/a-21:0) + Coenzyme A; catalysed by Diacylglycerol O-acyltransferase

## Proteins
Glycerol-3-phosphate dehydrogenase [NAD(+)], cytoplasmic (Gpd1, P13707); Glycerol-3-phosphate dehydrogenase [NAD(+)], cytoplasmic (Gpd1, Q5DTS5); Glycerol-3-phosphate acyltransferase; 1-acyl-sn-glycerol-3-phosphate acyltransferase

## Genes in the diagram
Gpam, Agpat1, Lpin1, Dgat1

## Metabolites
Anteisoheneicosanoyl-CoA; Coenzyme A; DG(20:0/i-24:0/0:0); Dihydroxyacetone phosphate; Eicosanoyl-CoA; Glycerol 3-phosphate; Hydrogen Ion; Isotetracosanoyl-CoA; LysoPA(20:0/0:0); NAD; NADH; PA(20:0/i-24:0); Phosphate; TG(20:0/i-24:0/a-21:0); Water

## Description
A triglyceride (TG, triacylglycerol, TAG, or triacylglyceride) is an ester derived from glycerol and three fatty acids. Triglycerides are the main constituents of body fat in humans and other animals, as well as vegetable fat. They are also present in the blood to enable the bidirectional transference of adipose fat and blood glucose from the liver, and are a major component of human skin oils. (Wikipedia) De novo biosynthesis of triglycerides is also known as the phosphatidic acid pathway, and it is mainly associated with the liver and adipose tissue. All membrane-localized enzymes are coloured dark green in the image. First, dihydroxyacetone phosphate (or glycerone phosphate) from glycolysis is used by the cytosolic enzyme glycerol-3-phosphate dehydrogenase [NAD(+)] to synthesize sn-glycerol 3-phosphate. Second, the mitochondrial outer membrane enzyme glycerol-3-phosphate acyltransferase esterifies an acyl-group to the sn-1 position of sn-glycerol 3-phosphate to form 1-acyl-sn-glycerol 3-phosphate (lysophosphatidic acid or LPA). The next three steps are localized to the endoplasmic reticulum membrane. The enzyme 1-acyl-sn-glycerol-3-phosphate acyltransferase converts LPA into phosphatidic acid (1,2-diacyl-sn-glycerol 3-phosphate) by esterifying an acyl-group to the sn-2 position of the glycerol backbone. Next, magnesium-dependent phosphatidate phosphatase catalyzes the conversion of phosphatidic acid into diacylglycerol. Last, the enzyme diacylglycerol O-acyltransferase synthesizes triacylglycerol from diacylglycerol and a fatty acyl-CoA.